One subsystem of NP_bin_8_pep (JianfengLiu1/Biohydrogen_GEMs_iMeta), a genome-scale metabolic model of an organism or community that the file does not name: 8 reactions and 6 genes.
The model file names no subsystems; reactions are grouped by the subsystem or pathway that their identifiers have in BiGG, VMH, KEGG or MetaCyc, so a group may be only a fragment of its pathway.

- 2 Acetyl-CoA <-> Acetoacetyl-CoA + CoA in the cytosol. Acetyl-CoA C-acetyltransferase (EC 2.3.1.9), encoded by NP_bin_8_GM000776. Rhea 21036, 21037; KEGG R00238; MetaNetX MNXR95194.
- Acetyl-CoA + Hexanoyl-CoA (n-C6:0CoA) <-> 3-Oxooctanoyl-CoA + CoA in the cytosol. Acetyl-CoA C-acyltransferase (hexanoyl-CoA) (r) (EC 2.3.1.9), no gene assigned. MetaNetX MNXR95197.
- Acetyl-CoA + Dodecanoyl-CoA (n-C12:0CoA) <-> 3-Oxotetradecanoyl-CoA + CoA in the cytosol. Acetyl-CoA C-acyltransferase (dodecanoyl-CoA) (r) (EC 2.3.1.16, 2.3.1.9), no gene assigned. Rhea 31091, 31092; KEGG R03858; MetaNetX MNXR95201.
- Acetyl-CoA + ATP + Bicarbonate -> ADP + H+ + Malonyl CoA + Phosphate in the cytosol. Acetyl-CoA carboxylase (EC 6.4.1.2), encoded by NP_bin_8_GM001285. Rhea 11308, 11309; KEGG R00742; MetaNetX MNXR95219.
- Acyl carrier protein + Malonyl CoA <-> CoA + Malonyl-[acyl-carrier protein] in the cytosol. Malonyl-CoA-ACP transacylase (EC 2.3.1.-, 2.3.1.0, 2.3.1.39, 2.3.1.85, 2.3.1.86), encoded by NP_bin_8_GM000425. KEGG R01626; MetaNetX MNXR101421.
- Tetradecenoyl-CoA (n-C14:1CoA) <-> Trans-Tetradec-2-enoyl-CoA in the cytosol. 3-cis-2-trans-enoyl-CoA isomerase (EC 5.3.3.8), no gene assigned. MetaNetX MNXR96940.
- Butanoyl-CoA + FAD -> Crotonoyl-CoA + FADH2 in the cytosol. Acyl-CoA dehydrogenase (butanoyl-CoA) (EC 1.3.3.6, 1.3.8.1, 1.3.8.7, 1.3.99.-, 1.3.99.3), no gene assigned. Rhea 24004, 24005; KEGG R01175; MetaNetX MNXR95302.
- Crotonoyl-CoA + FADH2 -> Butanoyl-CoA + FAD in the cytosol. Acyl-CoA dehydrogenase (butanoyl-CoA), encoded by NP_bin_8_GM000773 or NP_bin_8_GM000774 or NP_bin_8_GM000775.

Subsystem: Membrane Lipid Metabolism